Organism: Escherichia coli
Category: Metabolite Pathway / Metabolic

Description
Phospholipids are membrane components in E. coli. The major phospholipids of E. coli are phosphatidylethanolamine, phosphatidylglycerol, and cardiolipin. All phospholipids contain sn-glycerol-3-phosphate esterified with fatty acids at the sn-1 and sn-2 positions. The reaction starts from a glycerone phosphate (dihydroxyacetone phosphate) produced in glycolysis. The glycerone phosphate is transformed into an sn-glycerol 3-phosphate (glycerol 3 phosphate) by NADPH-driven glycerol-3-phosphate dehydrogenase. sn-Glycerol 3-phosphate is transformed to a 1-acyl-sn-glycerol 3-phosphate (lysophosphatidic acid). This can be achieved by an sn-glycerol-3-phosphate acyltransferase that interacts either with a long-chain acyl-CoA or with an acyl-[acp]. The 1-acyl-sn-glycerol 3-phosphate is transformed into a 1,2-diacyl-sn-glycerol 3-phosphate (phosphatidic acid) through a 1-acylglycerol-3-phosphate O-acyltransferase. This compound is then converted into a CPD-diacylglycerol through a CTP phosphatidate cytididyltransferase. CPD-diacylglycerol can be transformed either into an L-1-phosphatidylserine or an L-1-phosphatidylglycerol-phosphate through a phosphatidylserine synthase or a phosphatidylglycerophosphate synthase, respectively. The L-1-phosphatidylserine transforms into L-1-phosphatidylethanolamine through a phosphatidylserine decarboxylase. On the other hand, L-1-phosphatidylglycerol-phosphate gets transformed into an L-1-phosphatidyl-glycerol through a phosphatidylglycerophosphatase. These 2 products combine to produce a cardiolipin and an ethanolamine. The L-1 phosphatidyl-glycerol can also interact with cardiolipin synthase resulting in a glycerol and a cardiolipin.

Reactions and transport
1. Dihydroxyacetone phosphate + Hydrogen Ion + NADPH => NADP + Glycerol 3-phosphate; catalysed by glycerol-3-phosphate dehydrogenase (aerobic) (gpsA); EC 1.1.1.94
2. Acyl carrier protein (acpP) + Glycerol 3-phosphate => Acyl carrier protein (acpP) + LPA(18:1(9Z)/0:0); catalysed by Glycerol-3-phosphate acyltransferase (plsB)
3. LPA(18:1(9Z)/0:0) + Stearoyl-CoA => Coenzyme A + DG(19:1(9Z)/18:1(9Z)/0:0); catalysed by 1-acyl-sn-glycerol-3-phosphate acyltransferase (plsC)
4. Cytidine triphosphate + Hydrogen Ion + DG(19:1(9Z)/18:1(9Z)/0:0) => CDP-DG(19:1(9Z)/18:1(9Z)) + Pyrophosphate; catalysed by Phosphatidate cytidylyltransferase (cdsA)
5. CDP-DG(19:1(9Z)/18:1(9Z)) + Glycerol 3-phosphate => Cytidine monophosphate + Hydrogen Ion + PGP(18:1(9Z)/18:1(9Z)); catalysed by CDP-diacylglycerol--glycerol-3-phosphate 3-phosphatidyltransferase (pgsA)
6. CDP-DG(19:1(9Z)/18:1(9Z)) + L-Serine => Cytidine monophosphate + Hydrogen Ion + PS(19:iso/18:1(9Z)); catalysed by CDP-diacylglycerol--serine O-phosphatidyltransferase (pssA)
7. Acyl carrier protein (acpP) + LPA(18:1(9Z)/0:0) => Acyl carrier protein (acpP) + DG(19:1(9Z)/18:1(9Z)/0:0); catalysed by 1-acyl-sn-glycerol-3-phosphate acyltransferase (plsC)
8. Octadecenoyl-CoA (N-C18:1CoA) + Glycerol 3-phosphate => Coenzyme A + LPA(18:1(9Z)/0:0); catalysed by Glycerol-3-phosphate acyltransferase (plsB)
9. Water + PGP(14:0/14:0) => PG(14:0/14:0) + Phosphate; catalysed by phosphatidylglycerophosphatase (pgpB, pgpA)
10. PG(14:0/14:0) => Glycerol + CL(14:0/14:0/14:0/14:0); catalysed by cardiolipin synthase (clsB, clsA)
11. Hydrogen Ion + PS(16:1(9Z)/19:iso) => Carbon dioxide + PE(16:1(9Z)/19:iso); catalysed by Phosphatidylserine decarboxylase proenzyme (psd); EC 4.1.1.65
12. PG(14:0/14:0) + PE(16:1(9Z)/19:iso) => Ethanolamine + CL(16:1(9Z)/19:0cycv8c/14:0/14:0); catalysed by cardiolipin synthase c (clsC)

Linked pathways
glycolysis and pyruvate dehydrogenase (SMP00807)

Proteins
1-acyl-sn-glycerol-3-phosphate acyltransferase (plsC, P26647); Cardiolipin synthase (clsA, P0A6H8); Glycerol-3-phosphate dehydrogenase [NAD(P)+] (gpsA, P0A6S7); Phosphatidylglycerophosphatase A (pgpA, P18200); CDP-diacylglycerol--serine O-phosphatidyltransferase (pssA, P23830); Putative cardiolipin synthase ybhO (clsB, P0AA84); Acyl carrier protein (acpP, P0A6A8); Glycerol-3-phosphate acyltransferase (plsB, P0A7A7); CDP-diacylglycerol--glycerol-3-phosphate 3-phosphatidyltransferase (pgsA, P0ABF8); cardiolipin synthase c (clsC, P75919); Phosphatidate cytidylyltransferase (cdsA, P0ABG1); Phosphatidylserine decarboxylase proenzyme (psd, P0A8K1); Phosphatidylglycerophosphatase B (pgpB, P0A924)

Metabolites
CDP-DG(19:1(9Z)/18:1(9Z)); CL(14:0/14:0/14:0/14:0); CL(16:1(9Z)/19:0cycv8c/14:0/14:0); Carbon dioxide; Coenzyme A; Cytidine monophosphate; Cytidine triphosphate; DG(19:1(9Z)/18:1(9Z)/0:0); Dihydroxyacetone phosphate; Ethanolamine; Glycerol; Glycerol 3-phosphate; Hydrogen Ion; L-Serine; LPA(18:1(9Z)/0:0); NADP; NADPH; Octadecenoyl-CoA (N-C18:1CoA); PE(16:1(9Z)/19:iso); PG(14:0/14:0); PGP(14:0/14:0); PGP(18:1(9Z)/18:1(9Z)); PS(16:1(9Z)/19:iso); PS(19:iso/18:1(9Z)); Phosphate; Pyrophosphate; Stearoyl-CoA; Water

References
PMID 26443744, PMID 8041620, PMID 9278503, PMID 16738553, PMID 10074094, PMID 6251087, PMID 6997313, PMID 1557036, PMID 2995358, PMID 2002065, PMID 9205837, PMID 3042771, PMID 7610040, PMID 3003065, PMID 8195097, PMID 9097040, PMID 2846511, PMID 8940025

Pathway: Phospholipid Biosynthesis CL(16:1(9Z)/19:0cycw7/14:0/14:0) (SMP0001630, PW001615)